Pathway: Polyketide sugar unit biosynthesis - Paenibacillus sp. FSL R7-0331
KEGG pathway paee00523
Organism: Paenibacillus sp. FSL R7-0331 (Prokaryotes > Bacteria > Bacilli > Paenibacillus)
Derived from the reference map by orthology, which does not show that the pathway is active here.
Class: Metabolism > Metabolism of terpenoids and polyketides

## dTDP-L-Rha biosynthesis, Glc-1P => dTDP-L-Rha (module M00793, complete in this genome)
Step 1: D-Glucose 1-phosphate => dTDP-glucose. dTTP + D-Glucose 1-phosphate <=> Diphosphate + dTDP-glucose (R02328, EC 2.7.7.24). Catalysed by glucose-1-phosphate thymidylyltransferase: R70331_26035, R70331_28760.
Step 2: dTDP-glucose => dTDP-4-oxo-6-deoxy-D-glucose. dTDP-glucose <=> dTDP-4-oxo-6-deoxy-D-glucose + H2O (R06513, EC 4.2.1.46). Catalysed by dTDP-glucose 4,6-dehydratase: R70331_28750.
Step 3: dTDP-4-oxo-6-deoxy-D-glucose <=> dTDP-4-dehydro-beta-L-rhamnose (R06514, EC 5.1.3.13). Catalysed by dTDP-4-dehydrorhamnose 3,5-epimerase: R70331_28755.
Step 4: dTDP-4-dehydro-beta-L-rhamnose => dTDP-L-rhamnose. dTDP-L-rhamnose + NADP+ <=> dTDP-4-dehydro-beta-L-rhamnose + NADPH + H+ (R02777, EC 1.1.1.133). Catalysed by dTDP-4-dehydrorhamnose reductase: R70331_25885, R70331_28745.

## Modules complete in this genome
  dTDP-L-Rha biosynthesis, Glc-1P => dTDP-L-Rha (M00793)
